Glyoxylate and dicarboxylate metabolism in Cutibacterium acnes HL037PA1
Subsystem of AGORA2 Cutibacterium acnes HL037PA1, a genome-scale metabolic model of Cutibacterium acnes HL037PA1, version 2.01. It holds 6 reactions and 5 genes.

reaction | equation | compartment | EC | gene rule | PMID
2H3OGL: 2-Hydroxy-3-oxoadipate glyoxylate-lyase (carboxylating) | 2-Hydroxy-3-oxoadipate + CO2 <-> 2-Oxoglutarate + glyoxylate + H+ | cytosol | - | HMPREF9620_RS02425 | -
GLXO1: Glyoxylate Oxidase | glyoxylate + H2O + NAD+ -> 2 H+ + NADH + oxalate(2-) | cytosol | - | WP_002544332.1 | -
GLYCK2: Glycerate Kinase | ATP + D-glycerate -> D-Glycerate 2-phosphate + ADP + H+ | cytosol | 2.7.1.165, 2.7.1.31 | HMPREF9620_RS00860 or WP_002524933.1 | -
KHK2: Ketohexokinase (D-Xylulose) | ATP + D-xylulose -> ADP + H+ + D-Xylulose 1-phosphate | cytosol | 2.7.1.5 | - | -
FBA4: D-Fructose 1-Phosphate D-Glyceraldehyde-3-Phosphate-Lyase | D-Xylulose 1-phosphate <-> Dihydroxyacetone phosphate + glycolaldehyde | cytosol | 4.1.2.19 | - | -
PGLYCP: Phosphoglycolate Phosphatase | 2-phosphonatoglycolate(3-) + H2O -> glycolate + phosphate | cytosol | 3.1.3.18 | HMPREF9620_RS07145 | -